One subsystem of iMM1415 (pascalaldo/bigg_models_data), a genome-scale metabolic model of Mus musculus: 516 reactions and 167 genes (part 3 of 3).

331. Fatty acid transport via diffusion
   Gamma-linolenic acid [extracellular] <-> Gamma-linolenic acid [cytosol]

332. Lysophosphatidylcholine Transport
   Lysophosphatidylcholine (homo sapiens) [extracellular] <-> Lysophosphatidylcholine (homo sapiens) [cytosol]

333. Monoacylglycerol 2 Transport
   Monoacylglycerol 2 (homo sapiens) [extracellular] <-> Monoacylglycerol 2 (homo sapiens) [cytosol]

334. Maltose transport (uniport)
   Maltose C12H22O11 [extracellular] <-> Maltose C12H22O11 [cytosol]
   Genes: Slc2a3

335. Mannose transport (uniport)
   D-Mannose [extracellular] <-> D-Mannose [cytosol]
   Genes: (Slc2a1) or (Slc2a3) or (Slc2a2)

336. D-mannose transport via sodium cotransport
   D-Mannose [extracellular] + Sodium [extracellular] <-> D-Mannose [cytosol] + Sodium [cytosol]
   Genes: Slc5a9

337. Methanol diffusion
   Methanol [extracellular] <-> Methanol [cytosol]

338. Metanephrine secretion via secretory vesicle (ATP driven)
   3 Metanephrine [cytosol] + 2 ATP C10H12N5O13P3 [cytosol] + 2 H2O [cytosol] -> 3 Metanephrine [extracellular] + 2 ADP C10H12N5O10P2 [cytosol] + 2 Phosphate [cytosol] + 2 H+ [cytosol]

339. 3-mercaptolactate-cysteine disulfide transport, extracellular
   3-mercaptolactate-cysteine disulfide [cytosol] -> 3-mercaptolactate-cysteine disulfide [extracellular]

340. L-methionine transport in via sodium symport
   Sodium [extracellular] + L-Methionine [extracellular] -> L-Methionine [cytosol] + Sodium [cytosol]
   Genes: (Slc38a1) or (Slc6a14) or (Slc38a2) or (Slc22a5)

341. L-methionine transport via diffusion (extracellular to cytosol)
   L-Methionine [extracellular] <-> L-Methionine [cytosol]
   Genes: (Slc43a1) or (Slc43a2)

342. Methylglyoxal transport (cytosol to extracellular)
   Methylglyoxal [cytosol] -> Methylglyoxal [extracellular]

343. N2m2nmasn transport, Golgi to extracellular
   N-Acetyl-beta-D-glucosaminyl-1,2-alpha-D-mannosyl-1,3-(N-acetyl-beta-D-glucosaminyl-1,2-alpha-D-mannosyl-1,6)-(N-acetyl-beta-D-glucosaminyl-1,4)-beta-D-mannosyl-1,4-N-acetyl-beta-D-glucosaminyl-R [Golgi apparatus] -> N-Acetyl-beta-D-glucosaminyl-1,2-alpha-D-mannosyl-1,3-(N-acetyl-beta-D-glucosaminyl-1,2-alpha-D-mannosyl-1,6)-(N-acetyl-beta-D-glucosaminyl-1,4)-beta-D-mannosyl-1,4-N-acetyl-beta-D-glucosaminyl-R [extracellular]

344. NACUP
   Nicotinate [extracellular] -> Nicotinate [cytosol]

345. Sodium transport (uniport)
   Sodium [extracellular] <-> Sodium [cytosol]
   Genes: (Slc5a3) or (Slc5a1) or (Slc5a5)

346. Sodium proton antiporter  HNA is 11
   H+ [extracellular] + Sodium [cytosol] <-> Sodium [extracellular] + H+ [cytosol]
   Genes: (Slc9a4) or (Slc9a1) or (Slc9a3) or (Slc9a2) or (Slc9a5)

347. Sodium/ammonium proton antiporter
   Ammonium [extracellular] + Sodium [cytosol] <-> Sodium [extracellular] + Ammonium [cytosol]
   Genes: (Slc9a1) or (Slc9a3) or (Slc9a2)

348. Nicotinamide acid uptake
   Nicotinamide [extracellular] -> Nicotinamide [cytosol]

349. Ammonia transport via proton antiport
   H+ [extracellular] + Ammonium [cytosol] <-> Ammonium [extracellular] + H+ [cytosol]
   Genes: (Rhbg) or (Rhag)

350. Xenobiotic transport
   Nifedipine c [extracellular] <-> Nifedipine c [cytosol]

351. NO transport (diffusion)
   Nitric oxide [extracellular] <-> Nitric oxide [cytosol]

352. Xenobiotic transport
   Naphthalene [extracellular] <-> Naphthalene [cytosol]

353. Norepinephrine sulfate transport (diffusion)
   Sulfate derivative of norepinephrine [cytosol] -> Sulfate derivative of norepinephrine [extracellular]

354. Superoxide anion transport via diffusion (extracellular)
   Superoxide anion [cytosol] <-> Superoxide anion [extracellular]

355. O2 transport  diffusion
   O2 [extracellular] <-> O2 [cytosol]

356. Oagd3 hs transport
   9-O-Acetylated GD3 (homo sapiens) [cytosol] <-> 9-O-Acetylated GD3 (homo sapiens) [extracellular]

357. Oagt3 hs transport
   9-O-Acetylated GT3 (homo sapiens) [cytosol] <-> 9-O-Acetylated GT3 (homo sapiens) [extracellular]

358. Octanoate transport via diffusion
   Octanoate (n-C8:0) [extracellular] <-> Octanoate (n-C8:0) [cytosol]

359. Xenobiotic transport
   Omeprazole c [extracellular] <-> Omeprazole c [cytosol]

360. Xenobiotic transport
   Naphthalene epoxide [extracellular] <-> Naphthalene epoxide [cytosol]

361. ORNtiDF
   Ornithine [extracellular] -> Ornithine [cytosol]
   Genes: (Slc7a2) or (Slc7a1) or (Slc7a3)

362. 1-Alkyl 2-Acteylglycerol 3-Phosphocholine Transport, Vescicular
   1-alkyl 2-acteylglycerol 3-phosphocholine (homo sapiens) [extracellular] <-> 1-alkyl 2-acteylglycerol 3-phosphocholine (homo sapiens) [cytosol]

363. Phosphatidylcholine transporter
   H2O [cytosol] + ATP C10H12N5O13P3 [cytosol] + Phosphatidylcholine (homo sapiens) [cytosol] <-> Phosphatidylcholine (homo sapiens) [extracellular] + H+ [cytosol] + ADP C10H12N5O10P2 [cytosol] + Phosphate [cytosol]
   Genes: (Abcb4) or (Abcb4) or (Abcb4)

364. Phosphatidylethanolamine flippase
   H2O [cytosol] + ATP C10H12N5O13P3 [cytosol] + Phosphatidylethanolamine (homo sapiens) [extracellular] -> ADP C10H12N5O10P2 [cytosol] + Phosphate [cytosol] + Phosphatidylethanolamine (homo sapiens) [cytosol] + H+ [cytosol]
   Genes: (Atp8a1) or (Atp10a)

365. Phosphatidylethanolamine Transport
   Phosphatidylethanolamine (homo sapiens) [extracellular] <-> Phosphatidylethanolamine (homo sapiens) [cytosol]

366. Xenobiotic transport
   Perillyl alcohol [extracellular] <-> Perillyl alcohol [cytosol]

367. Phosphatidylglycerol Transport
   Phosphatidylglycerol (homo sapiens) [extracellular] <-> Phosphatidylglycerol (homo sapiens) [cytosol]

368. PHEACGLN extracellular transport via diffusion
   Alpha-N-Phenylacetyl-L-glutamine [cytosol] <-> Alpha-N-Phenylacetyl-L-glutamine [extracellular]

369. Heme transport
   Protoheme C34H30FeN4O4 [extracellular] -> Protoheme C34H30FeN4O4 [cytosol]
   Genes: Slc46a1

370. L-phenylalanine transport in via sodium symport
   L-Phenylalanine [extracellular] + Sodium [extracellular] -> L-Phenylalanine [cytosol] + Sodium [cytosol]
   Genes: (Slc38a2) or (Slc7a3) or (Slc6a14) or (Slc7a2) or (Slc38a1) or (Slc7a1) or (Slc38a4)

371. Phylloquinone transport
   phyQ [extracellular] + H2O [cytosol] + ATP C10H12N5O13P3 [cytosol] -> phyQ [cytosol] + ADP C10H12N5O10P2 [cytosol] + Phosphate [cytosol] + H+ [cytosol]

372. Fatty acid transport via diffusion
   Phytanic acid [extracellular] <-> Phytanic acid [cytosol]

373. Phosphate transport in/out via three Na+ symporter
   Phosphate [extracellular] + 3 Sodium [extracellular] <-> Phosphate [cytosol] + 3 Sodium [cytosol]
   Genes: (Slc34a1) or (Slc34a2)

374. PIt7ir
   Phosphate [extracellular] + 3 Sodium [extracellular] -> Phosphate [cytosol] + 3 Sodium [cytosol]
   Genes: (Slc17a4) or (Slc17a3) or (Slc17a1)

375. Phosphate transport in/out via Na+ symporter
   Phosphate [extracellular] + 1.5 Sodium [extracellular] <-> Phosphate [cytosol] + 1.5 Sodium [cytosol]
   Genes: (Slc20a1) or (Slc20a2)

376. Phosphate transport in/out via two Na+ symporter
   Phosphate [extracellular] + 2 Sodium [extracellular] <-> Phosphate [cytosol] + 2 Sodium [cytosol]
   Genes: Slc34a3

377. Pantothenate sodium symporter  II
   H2O [cytosol] + ATP C10H12N5O13P3 [cytosol] + (R)-Pantothenate [extracellular] + 2 Sodium [extracellular] -> 2 Sodium [cytosol] + ADP C10H12N5O10P2 [cytosol] + Phosphate [cytosol] + H+ [cytosol] + (R)-Pantothenate [cytosol]
   Genes: Slc5a6

378. PPAt
   Propionate (n-C3:0) [extracellular] -> Propionate (n-C3:0) [cytosol]

379. Progesterone transport
   Prgstrn c [extracellular] <-> Prgstrn c [cytosol]

380. D-proline reversible transport via proton symport
   D-Proline [extracellular] + H+ [extracellular] <-> D-Proline [cytosol] + H+ [cytosol]
   Genes: Slc36a1

381. Prostaglandin uniport
   Prostaglandin F2alpha [extracellular] <-> Prostaglandin F2alpha [cytosol]
   Genes: (Slc22a2) or (Slc22a2) or (Slc22a1)

382. L proline reversible transport via proton symport
   H+ [extracellular] + L-Proline [extracellular] <-> H+ [cytosol] + L-Proline [cytosol]
   Genes: Slc36a1

383. PROt4(2)r
   2 Sodium [extracellular] + L-Proline [extracellular] <-> 2 Sodium [cytosol] + L-Proline [cytosol]
   Genes: Slc6a7

384. Na+/Proline-L symporter
   Sodium [extracellular] + L-Proline [extracellular] -> Sodium [cytosol] + L-Proline [cytosol]
   Genes: (Slc38a4) or (Slc38a1) or (Slc38a2)

385. Phosphatidylserine flippase
   H2O [cytosol] + ATP C10H12N5O13P3 [cytosol] + Phosphatidylserine (homo sapiens) [extracellular] -> Phosphatidylserine (homo sapiens) [cytosol] + ADP C10H12N5O10P2 [cytosol] + Phosphate [cytosol] + H+ [cytosol]
   Genes: (Atp8a1) or (Atp10a)

386. Transport of Phosphatidylserine
   Phosphatidylserine (homo sapiens) [extracellular] <-> Phosphatidylserine (homo sapiens) [cytosol]

387. Fatty acid transport via diffusion
   Pentadecanoate C150 C15H29O2 [extracellular] <-> Pentadecanoate C150 C15H29O2 [cytosol]

388. Pyridoxamine transport via diffusion
   Pyridoxamine [extracellular] <-> Pyridoxamine [cytosol]

389. Pyridoxine transport via diffusion
   Pyridoxine [extracellular] <-> Pyridoxine [cytosol]

390. Pyridoxal transport via diffusion
   Pyridoxal [extracellular] <-> Pyridoxal [cytosol]

391. PYRt2r
   Pyruvate [extracellular] + H+ [extracellular] <-> H+ [cytosol] + Pyruvate [cytosol]
   Genes: (Slc16a3) or (Slc16a7) or (Slc16a1)

392. Ribitol transport via passive diffusion
   Ribitol [cytosol] -> Ribitol [extracellular]

393. Fatty acid retinol efflux
   Fatty acid retinol [cytosol] -> Fatty acid retinol [extracellular]

394. Fatty acid retinol efflux (9-cis)
   9__cis__retfa [cytosol] -> 9__cis__retfa [extracellular]

395. Fatty acid retinol efflux (11-cis)
   11__cis__retfa [cytosol] -> 11__cis__retfa [extracellular]

396. Retinoyl glucuronide efflux
   Retinoyl glucuronide [cytosol] -> Retinoyl glucuronide [extracellular]

397. Retinoic acid transport
   Retinoate [cytosol] <-> Retinoate [extracellular]

398. Retinol transport via faciliated diffusion
   All-trans-Retinol [extracellular] -> All-trans-Retinol [cytosol]

399. Riboflavin transport (ATP dependent)
   H2O [cytosol] + ATP C10H12N5O13P3 [cytosol] + Riboflavin C17H20N4O6 [extracellular] -> ADP C10H12N5O10P2 [cytosol] + Riboflavin C17H20N4O6 [cytosol] + Phosphate [cytosol] + H+ [cytosol]

400. D-ribose transport via diffusion
   D-Ribose [extracellular] <-> D-Ribose [cytosol]

401. Ribose transport in via proton symporter
   D-Ribose [extracellular] + H+ [extracellular] -> H+ [cytosol] + D-Ribose [cytosol]

402. RTOTAL2 transport
   R total 2 position [extracellular] <-> R total 2 position [cytosol]

403. RTOTAL3 transport
   R total 3 position [extracellular] <-> R total 3 position [cytosol]

404. RTOTAL transport
   Rtotal c [extracellular] <-> Rtotal c [cytosol]

405. S2l2fn2m2masn transport, Golgi to extracellular
   PA6 [Golgi apparatus] -> PA6 [extracellular]

406. Sarcosine transport (extracellular to cytosol)
   Sarcosine C3H7NO2 [extracellular] -> Sarcosine C3H7NO2 [cytosol]

407. Selenate transport via sodium symport
   3 Sodium [extracellular] + Selenate [extracellular] <-> 3 Sodium [cytosol] + Selenate [cytosol]
   Genes: Slc13a1

408. Sphingosylphosphorylcholine transport (diffusion)
   Sphingosylphosphorylcholine (homo sapiens) [cytosol] <-> Sphingosylphosphorylcholine (homo sapiens) [extracellular]

409. Sph1p transport
   Sphinganine 1 phosphate C18H39NO5P [cytosol] <-> Sphinganine 1 phosphate C18H39NO5P [extracellular]

410. Sphingosine-1-phosphate transport
   Sphingosine 1-phosphate [cytosol] <-> Sphingosine 1-phosphate [extracellular]

411. Fatty acid transport via diffusion
   Stearidonic acid C18:4, n-3 [extracellular] <-> Stearidonic acid C18:4, n-3 [cytosol]

412. Succinate transport via sodium symport
   Succinate [extracellular] + 2 Sodium [extracellular] <-> Succinate [cytosol] + 2 Sodium [cytosol]
   Genes: Slc13a2

413. Succinate transport via sodium symport
   Succinate [extracellular] + 3 Sodium [extracellular] <-> Succinate [cytosol] + 3 Sodium [cytosol]
   Genes: (Slc13a3) or (Slc13a3)

414. TAGAT__Dt
   tagat__D [extracellular] -> tagat__D [cytosol]

415. Triacylglycerol Transport
   Triacylglycerol (homo sapiens) [extracellular] <-> Triacylglycerol (homo sapiens) [cytosol]

416. TAURt4(2)r
   Taurine C2H7NO3S [extracellular] + 2 Sodium [extracellular] <-> Taurine C2H7NO3S [cytosol] + 2 Sodium [cytosol]
   Genes: Slc6a6

417. Xenobiotic transport
   Paclitaxel [extracellular] <-> Paclitaxel [cytosol]

418. Thiocyanate transport via diffusion (cytosol to extracellular)
   Thiocyanate [cytosol] -> Thiocyanate [extracellular]

419. Bile acid intracellular transport
   Taurochenodeoxycholate [extracellular] <-> Taurochenodeoxycholate [cytosol]

420. Fatty acid transport via diffusion
   Tetracosahexaenoic acid, n-3 [extracellular] <-> Tetracosahexaenoic acid, n-3 [cytosol]

421. Fatty acid transport via diffusion
   Tetracosapentaenoic acid, n-3 [extracellular] <-> Tetracosapentaenoic acid, n-3 [cytosol]

422. Fatty acid transport via diffusion
   Tetracosapentaenoic acid, n-6 [extracellular] <-> Tetracosapentaenoic acid, n-6 [cytosol]

423. Fatty acid transport via diffusion
   Tetracosatetraenoic acid n-6 [extracellular] <-> Tetracosatetraenoic acid n-6 [cytosol]

424. Thymidine transport in via sodium symport
   Sodium [extracellular] + Thymidine C10H14N2O5 [extracellular] -> Sodium [cytosol] + Thymidine C10H14N2O5 [cytosol]
   Genes: (Slc28a1) or (Slc28a1) or (Slc28a3)

425. Thymidine transport (1:2 Na/Thymd cotransport)
   2 Sodium [extracellular] + Thymidine C10H14N2O5 [extracellular] -> 2 Sodium [cytosol] + Thymidine C10H14N2O5 [cytosol]
   Genes: Slc28a3

426. Thiamine transport in via proton  antiport
   Thiamin [extracellular] + H+ [cytosol] <-> H+ [extracellular] + Thiamin [cytosol]
   Genes: (Slc19a3) or (Slc19a2)

427. Thymd transport
   Thymidine C10H14N2O5 [extracellular] -> Thymidine C10H14N2O5 [cytosol]
   Genes: (Slc29a2) or (Slc29a1)

428. Thymine reversible transport via facilated diffusion
   Thymine C5H6N2O2 [extracellular] <-> Thymine C5H6N2O2 [cytosol]
   Genes: Slc29a2

429. T4 transport via facilitated diffusion
   L-Thyroxine [extracellular] <-> L-Thyroxine [cytosol]
   Genes: Slc16a2

430. Fatty acid transport via diffusion
   Timnodonic acid C20:5, n-3 [extracellular] <-> Timnodonic acid C20:5, n-3 [cytosol]

431. Xenobiotic transport
   Tolbutamide c [extracellular] <-> Tolbutamide c [cytosol]

432. Triiodothyronine sulfate transport (diffusion)
   Triiodothyronine sulfate [cytosol] -> Triiodothyronine sulfate [extracellular]

433. T3 transport via facilitated diffusion
   Triiodothyronine [extracellular] <-> Triiodothyronine [cytosol]
   Genes: Slc16a2

434. L-tryptophan transport in via sodium symport
   L-Tryptophan [extracellular] + Sodium [extracellular] -> L-Tryptophan [cytosol] + Sodium [cytosol]
   Genes: Slc6a14

435. Glucuronidated compound transport
   Testosterone 3-glucosiduronic acid [cytosol] + H2O [cytosol] + ATP C10H12N5O13P3 [cytosol] -> Testosterone 3-glucosiduronic acid [extracellular] + ADP C10H12N5O10P2 [cytosol] + Phosphate [cytosol] + H+ [cytosol]
   Genes: Abcc1

436. Sulfonated testosterone transport
   Tststerones c [cytosol] <-> Tststerones c [extracellular]

437. Testosterone transport
   Tststerone c [extracellular] <-> Tststerone c [cytosol]

438. Thiosulfate transport via sodium symport
   Thiosulfate [extracellular] + 3 Sodium [extracellular] <-> Thiosulfate [cytosol] + 3 Sodium [cytosol]
   Genes: Slc13a1

439. TTDCAt
   Tetradecanoate (n-C14:0) [extracellular] -> Tetradecanoate (n-C14:0) [cytosol]

440. Fatty acid transport
   Tetradecanoate (n-C14:0) [extracellular] <-> Tetradecanoate (n-C14:0) [cytosol]

441. Thromboxane A2 transport
   Thromboxane A2 [extracellular] <-> Thromboxane A2 [cytosol]

442. Tyramine O-sulfate transport (diffusion)
   Tyramine O-sulfate [cytosol] -> Tyramine O-sulfate [extracellular]

443. L-tyrosine transport in via sodium symport
   L-Tyrosine [extracellular] + Sodium [extracellular] -> L-Tyrosine [cytosol] + Sodium [cytosol]
   Genes: Slc6a14

444. Urate export from cytosol
   Urate C5H4N4O3 [cytosol] -> Urate C5H4N4O3 [extracellular]

445. Uracil transport via facilated diffusion
   Uracil [extracellular] <-> Uracil [cytosol]
   Genes: Slc29a2

446. Urea transport via facilitate diffusion
   Urea CH4N2O [extracellular] <-> Urea CH4N2O [cytosol]
   Genes: (Slc5a1) or (Slc14a1) or (Slc5a5) or (Slc14a2)

447. Urea, water cotransport
   Urea CH4N2O [extracellular] + H2O [extracellular] <-> H2O [cytosol] + Urea CH4N2O [cytosol]
   Genes: Slc5a1

448. Uridine facilated transport in cytosol
   Uridine [extracellular] <-> Uridine [cytosol]
   Genes: (Slc29a2) or (Slc29a1)

449. Uridine transport in via sodium symport
   Uridine [extracellular] + Sodium [extracellular] -> Uridine [cytosol] + Sodium [cytosol]
   Genes: (Slc28a1) or (Slc28a1) or (Slc28a3) or (Slc28a2)

450. Uridine transport in via sodium symport (1:2)
   Uridine [extracellular] + 2 Sodium [extracellular] -> Uridine [cytosol] + 2 Sodium [cytosol]
   Genes: Slc28a3

451. Fatty acid transport via diffusion
   Vaccenic acid [extracellular] <-> Vaccenic acid [cytosol]

452. L-valine transport in via sodium symport
   Sodium [extracellular] + L-Valine [extracellular] -> Sodium [cytosol] + L-Valine [cytosol]
   Genes: Slc6a14

453. L-valine transport via diffusion (extracellular to cytosol)
   L-Valine [extracellular] <-> L-Valine [cytosol]
   Genes: (Slc43a1) or (Slc43a2)

454. Vitamin D2 release
   Vitamin D2; ergocalciferol [cytosol] -> Vitamin D2; ergocalciferol [extracellular]

455. Xenobiotic transport
   Omega hydroxy dodecanoate (n-C12:0) [extracellular] <-> Omega hydroxy dodecanoate (n-C12:0) [cytosol]

456. Xenobiotic transport
   Omega hydroxy hexadecanoate (n-C16:0) [extracellular] <-> Omega hydroxy hexadecanoate (n-C16:0) [cytosol]

457. Omega hydroxy testosterone transport
   W hydroxy testosterone; 19-Hydroxytestosterone [cytosol] <-> W hydroxy testosterone; 19-Hydroxytestosterone [extracellular]

458. Xenobiotic transport
   Omega hydroxy tetradecanoate (n-C14:0) [extracellular] <-> Omega hydroxy tetradecanoate (n-C14:0) [cytosol]

459. Cholesterol ester transporter
   Cholesterol ester (from FULLR2) [extracellular] <-> Cholesterol ester (from FULLR2) [cytosol]

460. Cholesterol ester transporter
   Cholesterol ester [extracellular] <-> Cholesterol ester [cytosol]

461. 24 trihydroxy cholesterol transport
   7-alpha,24(S)-Dihydroxycholesterol [cytosol] <-> 7-alpha,24(S)-Dihydroxycholesterol [extracellular]

462. 25 trihydroxy cholesterol transport
   7-alpha,25-Dihydroxycholesterol [cytosol] <-> 7-alpha,25-Dihydroxycholesterol [extracellular]

463. 27 trihydroxy cholesterol transport
   7-alpha,27-Dihydroxycholesterol [cytosol] <-> 7-alpha,27-Dihydroxycholesterol [extracellular]

464. Xylitol transport via passive diffusion
   Xylitol C5H12O5 [extracellular] <-> Xylitol C5H12O5 [cytosol]

465. D xylose reversible transport
   D-Xylose [extracellular] <-> D-Xylose [cytosol]
   Genes: Slc2a3

466. Gamma-Tocopherol (Vit. E) transport
   yvite [extracellular] -> yvite [cytosol]

467. 25-hydroxyvitamin D2 transport from cytoplasm
   25-Hydroxyvitamin D2 [cytosol] -> 25-Hydroxyvitamin D2 [extracellular]

468. 25-hydroxyvitamin D2 transport in cytoplasm
   25-Hydroxyvitamin D2 [extracellular] -> 25-Hydroxyvitamin D2 [cytosol]

469. 25-hydroxyvitamin D3 transport from cytoplasm
   25-Hydroxyvitamin D3 [cytosol] -> 25-Hydroxyvitamin D3 [extracellular]

470. 25-hydroxyvitamin D3 transport in cytoplasm
   25-Hydroxyvitamin D3 [extracellular] -> 25-Hydroxyvitamin D3 [cytosol]

471. 4 aminobutyrate reversible transport in via proton symport
   4-Aminobutanoate [extracellular] + H+ [extracellular] <-> 4-Aminobutanoate [cytosol] + H+ [cytosol]
   Genes: Slc36a1

472. ABUTt4(2)r
   4-Aminobutanoate [extracellular] + 2 Sodium [extracellular] <-> 4-Aminobutanoate [cytosol] + 2 Sodium [cytosol]
   Genes: (Slc6a1) or (Slc6a11) or (Slc6a13) or (Slc6a12)

473. GABA secretion via secretory vesicle (ATP driven)
   H2O [cytosol] + ATP C10H12N5O13P3 [cytosol] + 3 4-Aminobutanoate [cytosol] -> 3 4-Aminobutanoate [extracellular] + ADP C10H12N5O10P2 [cytosol] + Phosphate [cytosol] + H+ [cytosol]
   Genes: Slc32a1

474. Fatty acid transport via diffusion
   Adrenic acid [extracellular] <-> Adrenic acid [cytosol]

475. Fatty acid electroneutral transport
   Adrenic acid [cytosol] + Sodium [cytosol] <-> Sodium [extracellular] + Adrenic acid [extracellular]
   Genes: (Slc27a5) or (Slc27a2)

476. Fatty acid transport via diffusion
   Arachidonic acid [extracellular] <-> Arachidonic acid [cytosol]

477. Fatty acid electroneutral transport
   Arachidonic acid [cytosol] + Sodium [cytosol] <-> Sodium [extracellular] + Arachidonic acid [extracellular]
   Genes: Slc27a5

478. Fatty acid transport via diffusion
   Arachidic acid [extracellular] <-> Arachidic acid [cytosol]

479. Fatty acid electroneutral transport
   Arachidic acid [cytosol] + Sodium [cytosol] <-> Arachidic acid [extracellular] + Sodium [extracellular]
   Genes: Slc27a5

480. Cholate transport via sodium cotransport
   2 Sodium [extracellular] + Cholate c [extracellular] -> Cholate c [cytosol] + 2 Sodium [cytosol]
   Genes: (Slc10a1) or (Slc10a2)

481. ABC bile acid transporter
   Cholate c [cytosol] + H2O [cytosol] + ATP C10H12N5O13P3 [cytosol] -> Cholate c [extracellular] + ADP C10H12N5O10P2 [cytosol] + Phosphate [cytosol] + H+ [cytosol]
   Genes: (Abcc3) or (Abcb11) or (Abcc3) or (Abcc3)

482. L carnitine reversible transport
   L-Carnitine [extracellular] <-> L-Carnitine [cytosol]
   Genes: Slc22a5

483. L-carnitine outward transport (H+ antiport)
   H+ [extracellular] + L-Carnitine [cytosol] -> L-Carnitine [extracellular] + H+ [cytosol]
   Genes: Slc22a4

484. CRNtuIR
   L-Carnitine [extracellular] -> L-Carnitine [cytosol]
   Genes: Slc22a4

485. L-carnitine inward transport by Na+ symport
   Sodium [extracellular] + L-Carnitine [extracellular] -> L-Carnitine [cytosol] + Sodium [cytosol]
   Genes: Slc22a5

486. Fatty acid transport via diffusion
   Cervonic acid, C22:6 n-3 [extracellular] <-> Cervonic acid, C22:6 n-3 [cytosol]

487. Fatty acid electroneutral transport
   Cervonic acid, C22:6 n-3 [cytosol] + Sodium [cytosol] <-> Sodium [extracellular] + Cervonic acid, C22:6 n-3 [extracellular]
   Genes: (Slc27a5) or (Slc27a2)

488. Dopamine secretion via secretory vesicle (ATP driven)
   3 Dopamine [cytosol] + 2 H2O [cytosol] + 2 ATP C10H12N5O13P3 [cytosol] -> 3 Dopamine [extracellular] + 2 ADP C10H12N5O10P2 [cytosol] + 2 Phosphate [cytosol] + 2 H+ [cytosol]
   Genes: (Slc18a1) or (Slc18a2)

489. DOPAt4(2)r
   2 Sodium [extracellular] + Dopamine [extracellular] <-> Dopamine [cytosol] + 2 Sodium [cytosol]
   Genes: (Slc6a2) or (Slc6a3)

490. Dopamine uniport
   Dopamine [extracellular] <-> Dopamine [cytosol]
   Genes: (Slc22a3) or (Slc22a2) or (Slc22a2)

491. Fatty acid electroneutral transport
   Hexadecanoate (n-C16:0) [cytosol] + Sodium [cytosol] <-> Sodium [extracellular] + Hexadecanoate (n-C16:0) [extracellular]
   Genes: (Slc27a1) or (Slc27a4) or (Slc27a1) or (Slc27a3)

492. HDCAtr
   Hexadecanoate (n-C16:0) [extracellular] <-> Hexadecanoate (n-C16:0) [cytosol]

493. Fatty acid electroneutral transport
   Octadecenoate (n-C18:1) [cytosol] + Sodium [cytosol] <-> Octadecenoate (n-C18:1) [extracellular] + Sodium [extracellular]
   Genes: (Slc27a1) or (Slc27a1)

494. OCDCEAtr
   Octadecenoate (n-C18:1) [extracellular] <-> Octadecenoate (n-C18:1) [cytosol]

495. Fatty acid electroneutral transport
   Octadecanoate (n-C18:0) [cytosol] + Sodium [cytosol] <-> Octadecanoate (n-C18:0) [extracellular] + Sodium [extracellular]
   Genes: (Slc27a1) or (Slc27a1)

496. OCDCAtr
   Octadecanoate (n-C18:0) [extracellular] <-> Octadecanoate (n-C18:0) [cytosol]

497. Fatty acid electroneutral transport
   Lignoceric acid [cytosol] + Sodium [cytosol] <-> Sodium [extracellular] + Lignoceric acid [extracellular]
   Genes: (Slc27a5) or (Slc27a2)

498. Fatty acid transport via diffusion
   Lignoceric acid [extracellular] <-> Lignoceric acid [cytosol]

499. Fatty acid electroneutral transport
   Sodium [cytosol] + Nervonic acid [cytosol] <-> Sodium [extracellular] + Nervonic acid [extracellular]
   Genes: (Slc27a5) or (Slc27a2)

500. Fatty acid transport via diffusion
   Nervonic acid [extracellular] <-> Nervonic acid [cytosol]

501. Glycocholate transport via sodium cotransport
   2 Sodium [extracellular] + Glycocholate [extracellular] -> Glycocholate [cytosol] + 2 Sodium [cytosol]
   Genes: (Slc10a1) or (Slc10a2)

502. ABC bile acid transporter
   H2O [cytosol] + ATP C10H12N5O13P3 [cytosol] + Glycocholate [cytosol] -> Glycocholate [extracellular] + ADP C10H12N5O10P2 [cytosol] + Phosphate [cytosol] + H+ [cytosol]
   Genes: (Abcc3) or (Abcb11) or (Abcc3) or (Abcc3)

503. Bile acid intracellular transport
   Glycocholate [extracellular] <-> Glycocholate [cytosol]

504. Histamine secretion via secretory vesicle (ATP driven)
   2 H2O [cytosol] + 2 ATP C10H12N5O13P3 [cytosol] + 3 Histamine extracellular [cytosol] -> 3 Histamine extracellular [extracellular] + 2 ADP C10H12N5O10P2 [cytosol] + 2 Phosphate [cytosol] + 2 H+ [cytosol]
   Genes: (Slc18a1) or (Slc18a2)

505. Histamine uniport
   Histamine extracellular [extracellular] <-> Histamine extracellular [cytosol]
   Genes: (Slc22a3) or (Slc22a2) or (Slc22a2)

506. L-leucine transport in via sodium symport
   Sodium [extracellular] + L-Leucine [extracellular] -> L-Leucine [cytosol] + Sodium [cytosol]
   Genes: (Slc38a1) or (Slc7a3) or (Slc3a2) or (Slc7a2) or (Slc7a1) or (Slc6a14) or (Slc38a4)

507. L-leucine transport via diffusion
   L-Leucine [extracellular] <-> L-Leucine [cytosol]
   Genes: (Slc43a1) or (Slc43a2)

508. Methionine/Leucine exchange (Met in)
   L-Methionine [extracellular] + L-Leucine [cytosol] -> L-Leucine [extracellular] + L-Methionine [cytosol]
   Genes: Slc3a2 and Slc7a5

509. Noradrenaline secretion via secretory vesicle (ATP driven)
   2 H2O [cytosol] + 2 ATP C10H12N5O13P3 [cytosol] + 3 Norepinephrine [cytosol] -> 3 Norepinephrine [extracellular] + 2 H+ [cytosol] + 2 ADP C10H12N5O10P2 [cytosol] + 2 Phosphate [cytosol]
   Genes: (Slc18a1) or (Slc18a2)

510. NRPPHRt4(2)r
   2 Sodium [extracellular] + Norepinephrine [extracellular] <-> 2 Sodium [cytosol] + Norepinephrine [cytosol]
   Genes: (Slc6a2) or (Slc6a3)

511. Norepinephrine uniport
   Norepinephrine [extracellular] <-> Norepinephrine [cytosol]
   Genes: (Slc22a3) or (Slc22a2) or (Slc22a2)

512. Taurocholate transport via sodium cotransport
   Taurocholic acid C26H45NO7S [extracellular] + 2 Sodium [extracellular] -> Taurocholic acid C26H45NO7S [cytosol] + 2 Sodium [cytosol]
   Genes: (Slc10a1) or (Slc10a2)

513. ABC bile acid transporter
   H2O [cytosol] + Taurocholic acid C26H45NO7S [cytosol] + ATP C10H12N5O13P3 [cytosol] -> Taurocholic acid C26H45NO7S [extracellular] + ADP C10H12N5O10P2 [cytosol] + Phosphate [cytosol] + H+ [cytosol]
   Genes: (Abcc3) or (Abcb11) or (Abcc3) or (Abcc3)

514. Bile acid intracellular transport
   Taurocholic acid C26H45NO7S [extracellular] <-> Taurocholic acid C26H45NO7S [cytosol]

515. Vitamin D3 release
   Calciol; (+)-Vitamin D3 [cytosol] -> Calciol; (+)-Vitamin D3 [extracellular]

516. Vitamin D3 uptake
   Calciol; (+)-Vitamin D3 [extracellular] -> Calciol; (+)-Vitamin D3 [cytosol]

Subsystem: Transport, Extracellular